# Ribosome biogenesis in eukaryotes - Rhodococcus sp. DMU1
KEGG pathway rhdm03008
Organism: Rhodococcus sp. DMU1 (Prokaryotes > Bacteria > Actinomycetota > Rhodococcus)
Genes are placed on KEGG's reference pathway by orthology. The organism may not use every step.
Only part of this genome's gene assignments is listed here.
Class: Genetic Information Processing > Translation

Genes
orn (HFP48_11135): oligoribonuclease [K13288; EC 3.1.-.-]
